Primary bile acid biosynthesis in Lactiplantibacillus plantarum
Subsystem of Lactobacillus plantarum strain SF2A35B (Tjmoutinho/Lactobacillus), a genome-scale metabolic model of Lactiplantibacillus plantarum. It holds 6 reactions and 4 genes.
The model file names no subsystems; reactions are grouped by the subsystem or pathway that their identifiers have in BiGG, VMH, KEGG or MetaCyc, so a group may be only a fragment of its pathway.

reaction | equation | compartment | EC | gene rule | PMID
chenodeoxycholoyltaurine amidohydrolase | H2O + Taurochenodeoxycholate <=> Taurine + Chenodiol | cytosol | 3.5.1.24, 3.5.1.74 | 1590_._174_._peg_._3060 | -
Taurocholate amidohydrolase | H2O + Taurocholate <=> Taurine + Cholate | cytosol | 3.5.1.24 | 1590_._174_._peg_._3060 | -
Glycocholate amidohydrolase | H2O + Glycocholate <=> Glycine + Cholate | cytosol | 3.5.1.24 | 1590_._174_._peg_._3060 | -
Glycochenodeoxycholate amidohydrolase | H2O + Glycochenodeoxycholate <=> Glycine + Chenodiol | cytosol | 3.5.1.24 | 1590_._174_._peg_._3060 | -
3alpha,7alpha,12alpha-trihydroxy-5beta-cholanoyl-CoA:propanoyl-CoA C-acyltransferase | Propionyl-CoA + Choloyl-CoA <=> CoA + 3alpha,7alpha,12alpha-Trihydroxy-5beta-24-oxocholestanoyl-CoA | cytosol | 2.3.1.176 | 1590_._174_._peg_._1673 or 1590_._174_._peg_._306 or 1590_._174_._peg_._3097 | -
Propanoyl-CoA:acetyl-CoA C-acyltransferase | Propionyl-CoA + Chenodeoxycholoyl-CoA <=> CoA + 3alpha,7alpha-Dihydroxy-5beta-24-oxocholestanoyl-CoA | cytosol | 2.3.1.176 | 1590_._174_._peg_._1673 or 1590_._174_._peg_._306 or 1590_._174_._peg_._3097 | -